heterolactic fermentation in an organism or community that the file does not name
Subsystem of bin.107 (ParkinsonLab/Chicken_microbiome), a genome-scale metabolic model of an organism or community that the file does not name. It holds 7 reactions and 6 genes.
The model file names no subsystems; reactions are grouped by the subsystem or pathway that their identifiers have in BiGG, VMH, KEGG or MetaCyc, so a group may be only a fragment of its pathway.

- Phosphate + Acetyl-CoA <=> CoA + Acetylphosphate in the cytosol. acetyl-CoA:phosphate acetyltransferase (EC 2.3.1.8), encoded by k141_658972_1630_668.
- 2-Phospho-D-glycerate <=> H2O + Phosphoenolpyruvate in the cytosol. 2-phospho-D-glycerate hydro-lyase (phosphoenolpyruvate-forming) (EC 4.2.1.11), encoded by k141_931403_1941_3215.
- Phosphate + NAD + Glyceraldehyde3-phosphate <=> H+ + NADH + 1,3-Bisphospho-D-glycerate in the cytosol. D-Glyceraldehyde-3-phosphate:NAD+ oxidoreductase(phosphorylating) (EC 1.2.1.12), encoded by k141_466302_1133_132.
- ATP + 3-Phosphoglycerate <=> ADP + 1,3-Bisphospho-D-glycerate in the cytosol. ATP:3-phospho-D-glycerate 1-phosphotransferase (EC 2.7.2.3), encoded by k141_595357_2204_3373.
- 2-Phospho-D-glycerate <=> 3-Phosphoglycerate in the cytosol. 2-Phospho-D-glycerate 2,3-phosphomutase (EC 5.4.2.12), encoded by k141_436296_1600_119.
- H+ + NADH + Propanal <=> NAD + Optal in the cytosol. Propane-1,3-diol:NAD+ 1-oxidoreductase (EC 1.1.1.202), encoded by k141_710152_4146_2995.
- 3-Phospho-D-erythronate <=> H2O + Phosphoenol-4-deoxy-3-tetrulosonate in the cytosol. 3-Phospho-D-erythronate hydro-lyase (EC 4.2.1.11), encoded by k141_931403_1941_3215.